One subsystem of D2R05 (sirno/niche_expansion_data), a genome-scale metabolic model of an organism or community that the file does not name: 21 reactions and 31 genes.
The model file names no subsystems; reactions are grouped by the subsystem or pathway that their identifiers have in BiGG, VMH, KEGG or MetaCyc, so a group may be only a fragment of its pathway.

1. Alcohol dehydrogenase (ethanol, NADP), EC 1.1.1.1, 1.1.1.184, 1.1.1.2
   Ethanol + Nicotinamide adenine dinucleotide phosphate <-> Acetaldehyde + H+ + Nicotinamide adenine dinucleotide phosphate - reduced  (cytosol)
   Genes: SEED_fig_6666666_289148_peg_784

2. Enolase, EC 4.2.1.11
   D-Glycerate 2-phosphate <-> H2O + Phosphoenolpyruvate  (cytosol)
   Genes: SEED_fig_6666666_289148_peg_2290

3. Pyruvate kinase, EC 2.7.1.40
   ADP + H+ + Phosphoenolpyruvate -> ATP + Pyruvate  (cytosol)
   Genes: SEED_fig_6666666_289148_peg_2534 or SEED_fig_6666666_289148_peg_3797

4. Pyruvate dehydrogenase, EC 2.3.1.12
   Coenzyme A + Nicotinamide adenine dinucleotide + Pyruvate -> Acetyl-CoA + CO2 + Nicotinamide adenine dinucleotide - reduced  (cytosol)
   Genes: SEED_fig_6666666_289148_peg_881 or (SEED_fig_6666666_289148_peg_3555 and SEED_fig_6666666_289148_peg_3824) or (SEED_fig_6666666_289148_peg_879 and SEED_fig_6666666_289148_peg_881) or (SEED_fig_6666666_289148_peg_879 and SEED_fig_6666666_289148_peg_880 and SEED_fig_6666666_289148_peg_881)

5. Phosphoenolpyruvate synthase, EC 2.7.9.2
   ATP + H2O + Pyruvate -> AMP + 2 H+ + Phosphoenolpyruvate + Phosphate  (cytosol)
   Genes: SEED_fig_6666666_289148_peg_591

6. Glycine-cleavage complex, EC 1.8.1.4
   Nicotinamide adenine dinucleotide + Dihydrolipolprotein -> H+ + Nicotinamide adenine dinucleotide - reduced + Lipoylprotein  (cytosol)
   Genes: SEED_fig_6666666_289148_peg_3555

7. Hexokinase (D-glucose:ATP), EC 2.7.1.2
   ATP + D-Glucose -> ADP + D-Glucose 6-phosphate + H+  (cytosol)
   Genes: SEED_fig_6666666_289148_peg_2528 or SEED_fig_6666666_289148_peg_4043 or SEED_fig_6666666_289148_peg_558

8. Glucose-6-phosphate isomerase, EC 5.3.1.9
   D-Glucose 6-phosphate <-> D-Fructose 6-phosphate  (cytosol)
   Genes: SEED_fig_6666666_289148_peg_2363

9. Phosphofructokinase, EC 2.7.1.11
   ATP + D-Fructose 6-phosphate -> ADP + D-Fructose 1,6-bisphosphate + H+  (cytosol)
   Genes: SEED_fig_6666666_289148_peg_4052 or SEED_fig_6666666_289148_peg_577

10. Fructose-bisphosphate aldolase, EC 4.1.2.13
   D-Fructose 1,6-bisphosphate <-> Dihydroxyacetone phosphate + Glyceraldehyde 3-phosphate  (cytosol)
   Genes: SEED_fig_6666666_289148_peg_2325

11. Triose-phosphate isomerase, EC 5.3.1.1
   Dihydroxyacetone phosphate <-> Glyceraldehyde 3-phosphate  (cytosol)
   Genes: SEED_fig_6666666_289148_peg_3742

12. Glyceraldehyde-3-phosphate dehydrogenase, EC 1.2.1.59
   Glyceraldehyde 3-phosphate + Nicotinamide adenine dinucleotide + Phosphate <-> 3-Phospho-D-glyceroyl phosphate + H+ + Nicotinamide adenine dinucleotide - reduced  (cytosol)
   Genes: SEED_fig_6666666_289148_peg_3697 or SEED_fig_6666666_289148_peg_3702

13. Phosphoglycerate kinase, EC 2.7.2.3
   3-Phospho-D-glycerate + ATP <-> 3-Phospho-D-glyceroyl phosphate + ADP  (cytosol)
   Genes: SEED_fig_6666666_289148_peg_2326

14. Fructose-bisphosphatase, EC 3.1.3.11
   D-Fructose 1,6-bisphosphate + H2O -> D-Fructose 6-phosphate + Phosphate  (cytosol)
   Genes: SEED_fig_6666666_289148_peg_4406

15. Phosphoglycerate mutase, EC 5.4.2.12
   D-Glycerate 2-phosphate <-> 3-Phospho-D-glycerate  (cytosol)
   Genes: SEED_fig_6666666_289148_peg_1040 or SEED_fig_6666666_289148_peg_3644 or SEED_fig_6666666_289148_peg_967

16. 1,4-alpha-glucan branching enzyme (glycogen -> bglycogen), EC 2.4.1.18
   Glycogen -> Branching glycogen  (cytosol)
   Genes: SEED_fig_6666666_289148_peg_3699

17. Glycogen phosphorylase, EC 2.4.1.1
   Branching glycogen + Phosphate -> D-Glucose 1-phosphate  (cytosol)
   Genes: SEED_fig_6666666_289148_peg_3486

18. Glucose-1-phosphate adenylyltransferase, EC 2.7.7.27
   ATP + D-Glucose 1-phosphate + H+ -> ADPglucose + Diphosphate  (cytosol)
   Genes: SEED_fig_6666666_289148_peg_641

19. Glycogen synthase (ADPGlc), EC 2.4.1.21
   ADPglucose -> ADP + Glycogen + H+  (cytosol)
   Genes: SEED_fig_6666666_289148_peg_112 or SEED_fig_6666666_289148_peg_4350

20. Glycogen phosphorylase
   Glycogen + Phosphate -> D-Glucose 1-phosphate  (cytosol)
   Genes: SEED_fig_6666666_289148_peg_3486 or SEED_fig_6666666_289148_peg_3699

21. Glycogen debranching enzyme (bglycogen -> glycogen), EC 2.4.1.18
   Branching glycogen -> Glycogen  (cytosol)
   Genes: SEED_fig_6666666_289148_peg_3700

Genes: SEED_fig_6666666_289148_peg_784, SEED_fig_6666666_289148_peg_2290, SEED_fig_6666666_289148_peg_2325, SEED_fig_6666666_289148_peg_4406, SEED_fig_6666666_289148_peg_3697, SEED_fig_6666666_289148_peg_3702, SEED_fig_6666666_289148_peg_3555, SEED_fig_6666666_289148_peg_3699, SEED_fig_6666666_289148_peg_3486, SEED_fig_6666666_289148_peg_112, SEED_fig_6666666_289148_peg_4350, SEED_fig_6666666_289148_peg_3700, SEED_fig_6666666_289148_peg_641, SEED_fig_6666666_289148_peg_2528, SEED_fig_6666666_289148_peg_4043, SEED_fig_6666666_289148_peg_558, SEED_fig_6666666_289148_peg_881, SEED_fig_6666666_289148_peg_3824, SEED_fig_6666666_289148_peg_879, SEED_fig_6666666_289148_peg_880, SEED_fig_6666666_289148_peg_4052, SEED_fig_6666666_289148_peg_577, SEED_fig_6666666_289148_peg_2363, SEED_fig_6666666_289148_peg_2326, SEED_fig_6666666_289148_peg_1040, SEED_fig_6666666_289148_peg_3644, SEED_fig_6666666_289148_peg_967, SEED_fig_6666666_289148_peg_591, SEED_fig_6666666_289148_peg_2534, SEED_fig_6666666_289148_peg_3797, SEED_fig_6666666_289148_peg_3742

Subsystem: Glycolysis / Gluconeogenesis